Path2Models BMID000000142284: C5-Branched dibasic acid metabolism
Organism: Streptomyces cattleya (strain ATCC 35852 / DSM 46488 / JCM 4925 / NBRC 14057 / NRRL 8057)
8 reactions and 15 genes.
The model assigns no subsystems; reactions are grouped by the KEGG pathway of their KEGG reaction, so a group may be only a fragment of its pathway. Arrows are two-way because the pipeline did not curate directions.

- H2O + citraconate(2-) <=> D-erythro-3-methylmalate(2-) in the intracellular. R03898 (EC 4.2.1.35), encoded by SCATT_43750 or SCATT_43760 or SCATT_p00400 or SCATT_p00410.
- NADH(2-) + CO(2) + 2-oxobutanoate <=> D-erythro-3-methylmalate(2-) + NAD(+) in the intracellular. (2R,3S)-3-methylmalate:NAD+ oxidoreductase (EC 1.1.1.85, 1.1.1.n5), encoded by SCATT_43420.
- H2O + citraconate(2-) <=> D-citramalate(2-) in the intracellular. (R)-2-Methylmalate hydro-lyase (EC 4.2.1.35), encoded by SCATT_43750 or SCATT_43760 or SCATT_p00400 or SCATT_p00410.
- H(+) + 2 pyruvate <=> CO(2) + 2-acetyllactate in the intracellular. pyruvate:pyruvate acetaldehydetransferase (decarboxylating) (EC 2.2.1.6, 4.1.3.18), encoded by SCATT_02010 or SCATT_43230 or SCATT_43240 or MetaCyc_GJCM_190_MONOMER or MetaCyc_GJCM_4375_MONOMER or MetaCyc_GJCM_4376_MONOMER.
- CoA + itaconate(2-) + ATP <=> itaconyl-CoA(5-) + ADP + phosphate in the intracellular. Itaconate:CoA ligase (ADP-forming) (EC 6.2.1.5), encoded by SCATT_36920 or SCATT_36930.
- glyoxylate + propionyl-CoA(4-) <=> (2R,3S)-β-methylmalyl-CoA in the intracellular. L-erythro-3-Methylmalyl-CoA glyoxylate-lyase (propanoyl-CoA-forming) (EC 4.1.3.24), encoded by SCATT_43520.
- acetyl-CoA(4-) + pyruvate <=> (3S)-citramalyl-CoA(5-) in the intracellular. (3S)-citramalyl-CoA pyruvate-lyase (acetyl-CoA-forming) (EC 4.1.3.22, 4.1.3.24, 4.1.3.25), encoded by SCATT_43520.
- L-glutamate <=> threo-3-methyl-L-aspartate(1-) in the intracellular. L-threo-3-Methylaspartate carboxy-aminomethylmutase (EC 5.4.99.1), encoded by MetaCyc_GJCM_7242_MONOMER.